Pentose phosphate pathway in Nitrosospira lacus
Subsystem of KBase model GCF_000355765.4, a genome-scale metabolic model of Nitrosospira lacus. It holds 10 reactions and 16 genes.
The model file names no subsystems; reactions are grouped by the subsystem or pathway that their identifiers have in BiGG, VMH, KEGG or MetaCyc, so a group may be only a fragment of its pathway.

1. ATP:2-dehydro-3-deoxy-D-gluconate 6-phosphotransferase (rxn01123_c0), EC 2.7.1.178, 2.7.1.45
   ATP + 2-keto-3-deoxygluconate <-> ADP + H+ + 2-Keto-3-deoxy-6-phosphogluconate  (cytosol)
   Genes: EBAPG3_RS02910 and EBAPG3_RS10700 and EBAPG3_RS11295

2. beta-D-Glucose-6-phosphate:NADP+ 1-oxoreductase (rxn01975_c0), EC 1.1.1.49
   NADP + beta-D-Glucose 6-phosphate <-> NADPH + H+ + 6-phospho-D-glucono-1-5-lactone  (cytosol)
   Genes: EBAPG3_RS06390 and EBAPG3_RS04350

3. 6-Phospho-D-glucono-1,5-lactone lactonohydrolase (rxn01476_c0), EC 3.1.1.31
   H2O + 6-phospho-D-glucono-1-5-lactone -> H+ + 6-Phospho-D-gluconate  (cytosol)
   Genes: EBAPG3_RS11060

4. 6-Phospho-D-gluconate:NADP+ 2-oxidoreductase (decarboxylating) (rxn01115_c0), EC 1.1.1.351, 1.1.1.44
   NADP + 6-Phospho-D-gluconate -> NADPH + CO2 + D-Ribulose5-phosphate  (cytosol)
   Genes: EBAPG3_RS04355 and EBAPG3_RS11030

5. D-ribose-5-phosphate aldose-ketose-isomerase (rxn00777_c0), EC 5.3.1.6
   ribose-5-phosphate <-> D-Ribulose5-phosphate  (cytosol)
   Genes: EBAPG3_RS04205

6. D-Ribulose-5-phosphate 3-epimerase (rxn01116_c0), EC 5.1.3.1
   D-Ribulose5-phosphate <-> D-Xylulose5-phosphate  (cytosol)
   Genes: EBAPG3_RS00225

7. D-Xylulose 5-phosphate D-glyceraldehyde-3-phosphate-lyase (adding phosphate; acetyl-phosphate-forming) (rxn01187_c0), EC 4.1.2.22, 4.1.2.9
   Phosphate + D-Xylulose5-phosphate -> H2O + Glyceraldehyde3-phosphate + Acetylphosphate  (cytosol)
   Genes: EBAPG3_RS12990

8. sedoheptulose-7-phosphate:D-glyceraldehyde-3-phosphate glyceronetransferase (rxn01333_c0), EC 2.2.1.2
   Glyceraldehyde3-phosphate + Sedoheptulose7-phosphate <-> D-fructose-6-phosphate + D-Erythrose4-phosphate  (cytosol)
   Genes: EBAPG3_RS11025 and EBAPG3_RS11085

9. Sedoheptulose-7-phosphate:D-glyceraldehyde-3-phosphate glycolaldehyde transferase (rxn01200_c0), EC 2.2.1.1
   Glyceraldehyde3-phosphate + Sedoheptulose7-phosphate <-> ribose-5-phosphate + D-Xylulose5-phosphate  (cytosol)
   Genes: EBAPG3_RS04365 and EBAPG3_RS04060

10. ATP:D-ribose-5-phosphate diphosphotransferase (rxn00770_c0), EC 2.7.6.1
   ATP + ribose-5-phosphate <-> AMP + H+ + PRPP  (cytosol)
   Genes: EBAPG3_RS05110